One subsystem of Pseudomonas_aeruginosa_RMI_SEED_model (liaochen1988/Source_code_for_Pseudomonas_Metabolomics_Paper), a genome-scale metabolic model of Pseudomonas aeruginosa: 11 reactions and 18 genes.
The model file names no subsystems; reactions are grouped by the subsystem or pathway that their identifiers have in BiGG, VMH, KEGG or MetaCyc, so a group may be only a fragment of its pathway.

reaction | equation | compartment | EC | gene rule | PMID
Nicotinamide amidohydrolase | H2O + Nicotinamide → NH3 + Niacin | cytosol_0 | 3.5.1.19, 3.5.1.4 | fig|287.6626.peg.5816 | -
Nicotinate D ribonucleotide diphosphate phosphoribosyltransferase | PPi + Nicotinate ribonucleotide ⇌ PRPP + Niacin | cytosol_0 | 2.4.2.11 | fig|287.6626.peg.3365 or fig|287.6626.peg.5817 | -
Nicotinate nucleotide pyrophosphate phosphoribosyltransferase carboxylating | H+ + PRPP + Quinolinate → CO2 + PPi + Nicotinate ribonucleotide | cytosol_0 | 2.4.2.19 | fig|287.6626.peg.3518 or fig|287.6626.peg.6218 | -
ATP:nicotinamide-nucleotide adenylyltransferase | ATP + Nicotinate ribonucleotide ⇌ PPi + Deamido-NAD | cytosol_0 | 2.7.7.1, 2.7.7.18 | (fig|287.6626.peg.5815 or fig|287.6626.peg.1035) or (fig|287.6626.peg.3172 or fig|287.6626.peg.6380 or fig|287.6626.peg.1589) or (fig|287.6626.peg.1035 or fig|287.6626.peg.5815) | -
deamido NAD ammonia ligase AMP forming | ATP + NH3 + Deamido-NAD → NAD + PPi + AMP + 2 H+ | cytosol_0 | 6.3.1.5, 6.3.5.1 | fig|287.6626.peg.5818 | -
NADPH:NAD+ oxidoreductase (B-specific) | NAD + NADPH ⇌ NADH + NADP | cytosol_0 | 1.6.1.1, 1.6.1.2, 1.6.1.3 | fig|287.6626.peg.2145 or fig|287.6626.peg.209 | -
ATP:N-ribosylnicotinamide 5'-phosphotransferase | ATP + N-Ribosylnicotinamide ⇌ ADP + H+ + Nicotinamide ribonucleotide | cytosol_0 | 2.7.1.22 | fig|287.6626.peg.4097 or fig|287.6626.peg.3672 | -
ATP:nicotinamide-nucleotide adenylyltransferase | ATP + Nicotinamide ribonucleotide ⇌ NAD + PPi | cytosol_0 | 2.7.7.1, 2.7.7.18 | (fig|287.6626.peg.1589 or fig|287.6626.peg.3172 or fig|287.6626.peg.6380) or (fig|287.6626.peg.1035 or fig|287.6626.peg.5815) | -
ATP:NAD+ 2'-phosphotransferase | ATP + NAD ⇌ NADP + ADP + H+ | cytosol_0 | 2.7.1.23 | fig|287.6626.peg.2042 | -
L aspartate oxygen oxidoreductase | O2 + L-Aspartate → H2O2 + H+ + Iminoaspartate | cytosol_0 | 1.4.3.16 | fig|287.6626.peg.5447 | -
glycerone phosphate iminosuccinate alkyltransferase cyclizing | Glycerone-phosphate + Iminoaspartate → 2 H2O + Phosphate + Quinolinate | cytosol_0 | 2.5.1.72 | fig|287.6626.peg.5100 | -

Genes: fig|287.6626.peg.5100, fig|287.6626.peg.3518, fig|287.6626.peg.6218, fig|287.6626.peg.5816, fig|287.6626.peg.5815, fig|287.6626.peg.1035, fig|287.6626.peg.3172, fig|287.6626.peg.6380, fig|287.6626.peg.1589, fig|287.6626.peg.2145, fig|287.6626.peg.209, fig|287.6626.peg.3365, fig|287.6626.peg.5817, fig|287.6626.peg.4097, fig|287.6626.peg.3672, fig|287.6626.peg.2042, fig|287.6626.peg.5447, fig|287.6626.peg.5818

Subsystem: Nicotinate and nicotinamide metabolism